One subsystem of AGORA2 Escherichia coli O91 H21 str B2F1, a genome-scale metabolic model of Escherichia coli O91 H21 str B2F1, version 2.01: 15 reactions and 16 genes.

1. 3-Hydroxyphenylacetate,NADH:oxygen oxidoreductase (3-hydroxylating), EC 1.14.13.3
   3-Hydroxyphenylacetate + H+ + NADH + O2 -> (3,4-dihydroxyphenyl)acetate + H2O + NAD+  (cytosol)
   Genes: KEO_RS0119850

2. 3,4-dihydroxyphenylacetate 2,3-dioxygenase, EC 1.13.11.15
   (3,4-dihydroxyphenyl)acetate + O2 -> 5-Carboxymethyl-2-hydroxymuconate semialdehyde + H+  (cytosol)
   Genes: KEO_RS0119820

3. 4 carboxy 2 hydroxymuconate 6 semialdehyde dehydrogenase, EC 1.1.1.312
   5-Carboxymethyl-2-hydroxymuconate semialdehyde + H2O + NAD+ -> 5-Carboxymethyl-2-hydroxymuconate + 2 H+ + NADH  (cytosol)
   Genes: KEO_RS0119815

4. 5 carboxymethyl 2 hydroxymuconate delta isomerase, EC 5.3.3.10
   5-Carboxymethyl-2-hydroxymuconate <-> 5-Carboxy-2-oxohept-3-enedioate  (cytosol)
   Genes: KEO_RS0119825

5. 5 carboxy 2 oxohept 3 enedioate decarboxylation, EC 4.1.1.68
   5-Carboxy-2-oxohept-3-enedioate + H+ -> 2-Hydroxyhepta-2-4-dienedioate + CO2  (cytosol)
   Genes: KEO_RS0119810

6. 2-hydroxyhepta-2,4-diene-1,7-dioate isomerase, EC 4.1.1.68
   2-Hydroxyhepta-2-4-dienedioate <-> 2-Oxohept-3-ene-1,7-dioate  (cytosol)
   Genes: KEO_RS0119810

7. 2-oxo-hept-3-ene-1,7-dioate hydratase, EC 4.2.1.-
   2-Oxohept-3-ene-1,7-dioate + H2O -> 2,4-Dihydroxyhept-2-enedioate  (cytosol)
   Genes: KEO_RS0119830

8. 2,4-dihydroxyhept-2-ene-1,7-dioic acid aldolase, EC 4.1.2.52
   2,4-Dihydroxyhept-2-enedioate -> Pyruvate + Succinic semialdehyde  (cytosol)
   Genes: KEO_RS0119835

9. 4-hydroxyphenylacetate,nadh[c]:oxygen oxidoreductase (3-hydroxylating), EC 1.14.13.3
   4-hydroxyphenylacetate + H+ + NADH + O2 -> (3,4-dihydroxyphenyl)acetate + H2O + NAD+  (cytosol)
   Genes: KEO_RS0119850

10. Arogenate dehydrogenase (NAD+), EC 1.3.1.43
   L-Arogenate + NAD+ <-> CO2 + NADH + L-tyrosine  (cytosol)
   Genes: 1078030.1.1782_10_23.peg

11. 2-iminoacetate synthase
   S-Adenosyl-L-methionine + NADPH + L-tyrosine <-> 5-Deoxyadenosine + H+ + Iminoglycine + L-methionine + NADP+ + p-Cresol  (cytosol)
   Genes: 1078030.1.1891.peg

12. Tyrosine Transaminase, EC 2.6.1.1, 2.6.1.5, 2.6.1.57, 2.6.1.9
   2-Oxoglutarate + L-tyrosine <-> 3-(4-hydroxyphenyl)pyruvate + L-glutamate  (cytosol)
   Genes: 1078030.1.2607_21.peg or 1078030.1.3821_21.peg or 1078030.1.4037_20.peg or 1078030.1.916_21.peg or 1078030.1.984_16.peg

13. prephenate dehydrogenase, EC 1.3.1.12
   NAD+ + Prephenate -> 3-(4-hydroxyphenyl)pyruvate + CO2 + NADH  (cytosol)
   Genes: 1078030.1.1782_10_23.peg

14. PrephenateNADP+ oxidoreductase(decarboxylating), EC 1.3.1.13
   NADP+ + Prephenate -> 3-(4-hydroxyphenyl)pyruvate + CO2 + NADPH  (cytosol)
   Genes: KEO_RS0108915

15. Tyramine:Oxygen Oxidoreductase (Deaminating) (Flavin-Containing) (Cytosol), EC 1.4.3.21, 1.4.3.4, 1.4.9.2, 1.4.99.4
   H2O + O2 + Tyramine -> (4-hydroxyphenyl)acetaldehyde + Hydrogen peroxide + Ammonium  (cytosol)
   Genes: KEO_RS0100195

Genes: 1078030.1.1891.peg, KEO_RS0119850, KEO_RS0119815, KEO_RS0119810, KEO_RS0119825, KEO_RS0119835, KEO_RS0119820, 1078030.1.1782_10_23.peg, KEO_RS0119830, KEO_RS0108915, KEO_RS0100195, 1078030.1.2607_21.peg, 1078030.1.3821_21.peg, 1078030.1.4037_20.peg, 1078030.1.916_21.peg, 1078030.1.984_16.peg

Subsystem: Tyrosine metabolism